Organism: Mus musculus
Category: Metabolic
Propagated by homology from PW035563

Description
A triglyceride (TG, triacylglycerol, TAG, or triacylglyceride) is an ester derived from glycerol and three fatty acids. Triglycerides are the main constituents of body fat in humans and other animals, as well as vegetable fat. They are also present in the blood to enable the bidirectional transference of adipose fat and blood glucose from the liver, and are a major component of human skin oils. (Wikipedia) De novo biosynthesis of triglycerides is also known as the phosphatidic acid pathway, and it is mainly associated with the liver and adipose tissue. All membrane-localized enzymes are coloured dark green in the image. First, dihydroxyacetone phosphate (or glycerone phosphate) from glycolysis is used by the cytosolic enzyme glycerol-3-phosphate dehydrogenase [NAD(+)] to synthesize sn-glycerol 3-phosphate. Second, the mitochondrial outer membrane enzyme glycerol-3-phosphate acyltransferase esterifies an acyl-group to the sn-1 position of sn-glycerol 3-phosphate to form 1-acyl-sn-glycerol 3-phosphate (lysophosphatidic acid or LPA). The next three steps are localized to the endoplasmic reticulum membrane. The enzyme 1-acyl-sn-glycerol-3-phosphate acyltransferase converts LPA into phosphatidic acid (1,2-diacyl-sn-glycerol 3-phosphate) by esterifying an acyl-group to the sn-2 position of the glycerol backbone. Next, magnesium-dependent phosphatidate phosphatase catalyzes the conversion of phosphatidic acid into diacylglycerol. Last, the enzyme diacylglycerol O-acyltransferase synthesizes triacylglycerol from diacylglycerol and a fatty acyl-CoA.

Reactions among these elements
1. Dihydroxyacetone phosphate + NADH => Glycerol 3-phosphate + NAD; catalyst: Glycerol-3-phosphate dehydrogenase [NAD(+)], cytoplasmic (Gpd1)
2. Eicosadienoyl-CoA + Glycerol 3-phosphate => Coenzyme A + LysoPA(20:2(11Z,14Z)/0:0); catalyst: Glycerol-3-phosphate acyltransferase (Gpam)
3. LysoPA(20:2(11Z,14Z)/0:0) + Eicosanoyl-CoA => Coenzyme A + PA(20:2(11Z,14Z)/20:0); catalyst: 1-Acyl-sn-glycerol-3-phosphate acyltransferase
4. PA(20:2(11Z,14Z)/20:0) + Water => DG(20:2(11Z,14Z)/20:0/0:0) + Phosphate; catalyst: Phosphatidate phosphatase
5. DG(20:2(11Z,14Z)/20:0/0:0) + Osbondoyl-CoA => TG(20:2(11Z,14Z)/20:0/22:5(4Z,7Z,10Z,13Z,16Z)) + Coenzyme A; catalyst: Diacylglycerol O-acyltransferase

Proteins
Glycerol-3-phosphate dehydrogenase [NAD(+)], cytoplasmic (Gpd1, P13707); Glycerol-3-phosphate dehydrogenase [NAD(+)], cytoplasmic (Gpd1, Q5DTS5); Glycerol-3-phosphate acyltransferase; 1-acyl-sn-glycerol-3-phosphate acyltransferase

Genes in the diagram
Gpam, Agpat1, Lpin1, Dgat1

Metabolites
Coenzyme A; DG(20:2(11Z,14Z)/20:0/0:0); Dihydroxyacetone phosphate; Eicosadienoyl-CoA; Eicosanoyl-CoA; Glycerol 3-phosphate; Hydrogen Ion; LysoPA(20:2(11Z,14Z)/0:0); NAD; NADH; Osbondoyl-CoA; PA(20:2(11Z,14Z)/20:0); Phosphate; TG(20:2(11Z,14Z)/20:0/22:5(4Z,7Z,10Z,13Z,16Z)); Water

Pathway: De Novo Triacylglycerol Biosynthesis TG(20:2(11Z,14Z)/20:0/22:5(4Z,7Z,10Z,13Z,16Z)) (PW142812)